A KEGG organism pathway
Organism: Alcanivorax sp. NBRC 101098 (Prokaryotes > Bacteria > other Gammaproteobacteria > Alcanivorax)
The steps and any description are KEGG's general ones. This genome's genes are matched to them by orthology.

Reaction sequence 1 (genes listed for only part of it):
1. L-Glutamate => 4-Aminobutanoate. Reaction R00261. No gene is listed for this step.
2. 4-Aminobutanoate <=> Succinate semialdehyde. 4-Aminobutanoate + 2-Oxoglutarate <=> Succinate semialdehyde + L-Glutamate (R01648, EC 2.6.1.19). Catalysed by 4-aminobutyrate aminotransferase: AS19_05230.
3. Succinate semialdehyde => Succinate. Succinate semialdehyde + NAD+ + H2O <=> Succinate + NADH + H+ (R00713, EC 1.2.1.16). Catalysed by succinate-semialdehyde dehydrogenase / glutarate-semialdehyde dehydrogenase: AS19_05250. Alternatively: Succinate semialdehyde + NADP+ + H2O <=> Succinate + NADPH + H+ (R00714, EC 1.2.1.16, 1.2.1.79). Catalysed by succinate-semialdehyde dehydrogenase / glutarate-semialdehyde dehydrogenase: AS19_05250.

Further reactions:
* L-Glutamate <=> Ammonia + 2-Oxoglutarate. L-Glutamate + NAD+ + H2O <=> 2-Oxoglutarate + Ammonia + NADH + H+ (R00243, EC 1.4.1.2). Catalysed by glutamate dehydrogenase: AS19_16490.
* L-Glutamate <=> Ammonia + 2-Oxoglutarate. L-Glutamate + NADP+ + H2O <=> 2-Oxoglutarate + Ammonia + NADPH + H+ (R00248, EC 1.4.1.13, 1.4.1.4). Catalysed by glutamate dehydrogenase (NADP+): AS19_21480; glutamate synthase (NADPH) large chain: AS19_22840; glutamate synthase (NADPH) small chain: AS19_22830.
* L-Glutamine + 2-Oxoglutarate => L-Glutamate. 2 L-Glutamate + NADP+ <=> L-Glutamine + 2-Oxoglutarate + NADPH + H+ (R00114, EC 1.4.1.13). Catalysed by glutamate synthase (NADPH) large chain: AS19_22840; glutamate synthase (NADPH) small chain: AS19_22830.
* L-Glutamate => L-Glutamine. ATP + L-Glutamate + Ammonia <=> ADP + Orthophosphate + L-Glutamine (R00253, EC 6.3.1.2). Catalysed by glutamine synthetase: AS19_23180.
* L-Glutamine => Ammonia + L-Glutamate. L-Glutamine + H2O <=> L-Glutamate + Ammonia (R00256, EC 6.3.5.5). Catalysed by carbamoyl-phosphate synthase large subunit: AS19_03290; carbamoyl-phosphate synthase small subunit: AS19_03280.
* L-Glutamine => Carbamoyl phosphate. 2 ATP + L-Glutamine + HCO3- + H2O <=> 2 ADP + Orthophosphate + L-Glutamate + Carbamoyl phosphate (R00575, EC 6.3.5.5). Catalysed by carbamoyl-phosphate synthase large subunit: AS19_03290; carbamoyl-phosphate synthase small subunit: AS19_03280.
* L-Glutamine => D-Glucosamine 6-phosphate. L-Glutamine + D-Fructose 6-phosphate <=> L-Glutamate + D-Glucosamine 6-phosphate (R00768, EC 2.6.1.16). Catalysed by glutamine---fructose-6-phosphate transaminase (isomerizing): AS19_27920.
* L-Glutamine => 5-Phosphoribosylamine. 5-Phosphoribosylamine + Diphosphate + L-Glutamate <=> L-Glutamine + 5-Phospho-alpha-D-ribose 1-diphosphate + H2O (R01072, EC 2.4.2.14). Catalysed by amidophosphoribosyltransferase: AS19_15030.
* L-Alanine <=> Pyruvate. L-Alanine + 2-Oxoglutarate <=> Pyruvate + L-Glutamate (R00258, EC 2.6.1.2). Catalysed by alanine-synthesizing transaminase: AS19_12520.
* L-Aspartate <=> Oxaloacetate. L-Aspartate + 2-Oxoglutarate <=> Oxaloacetate + L-Glutamate (R00355, EC 2.6.1.1). Catalysed by aspartate aminotransferase: AS19_10060.
* L-Aspartate => Oxaloacetate. L-Aspartate + H2O + Oxygen <=> Oxaloacetate + Ammonia + Hydrogen peroxide (R00357, EC 1.4.3.16). Catalysed by L-aspartate oxidase: AS19_16960.
* L-Aspartate => N6-(1,2-Dicarboxyethyl)-AMP. GTP + IMP + L-Aspartate <=> GDP + Orthophosphate + N6-(1,2-Dicarboxyethyl)-AMP (R01135, EC 6.3.4.4). Catalysed by adenylosuccinate synthase: AS19_22510.
* N6-(1,2-Dicarboxyethyl)-AMP => Fumarate. N6-(1,2-Dicarboxyethyl)-AMP <=> Fumarate + AMP (R01083, EC 4.3.2.2). Catalysed by adenylosuccinate lyase: AS19_13450.
* L-Aspartate => N-Carbamoyl-L-aspartate. Carbamoyl phosphate + L-Aspartate <=> Orthophosphate + N-Carbamoyl-L-aspartate (R01397, EC 2.1.3.2). Catalysed by aspartate carbamoyltransferase catalytic subunit: AS19_00360.
* L-Aspartate => N-(L-Arginino)succinate. ATP + L-Citrulline + L-Aspartate <=> AMP + Diphosphate + N-(L-Arginino)succinate (R01954, EC 6.3.4.5). Catalysed by argininosuccinate synthase: AS19_07460.
* N-(L-Arginino)succinate => Fumarate. N-(L-Arginino)succinate <=> Fumarate + L-Arginine (R01086, EC 4.3.2.1). Catalysed by argininosuccinate lyase: AS19_23890.

The pathway described above: Alanine, aspartate and glutamate metabolism - Alcanivorax sp. NBRC 101098
KEGG pathway aln00250
Class: Metabolism > Amino acid metabolism
